Gut microbiome atlas model msp_0313: genome-scale metabolic model of Veillonella parvula (metagenomic species pangenome msp_0313)
An automatically built model of a metagenomic species pangenome from the Human Gut Microbiome Atlas. It has no gene rules.

The model has 1654 reactions, 1646 metabolites and 0 genes. Metabolites by compartment: cytosol 1494, boundary 151, extracellularC 1.
The model file names no subsystems; reactions are grouped by the subsystem or pathway that their identifiers have in BiGG, VMH, KEGG or MetaCyc, so a group may be only a fragment of its pathway.

Subsystems (reactions, genes):
- Reactions with no subsystem: 454, 0
- Transport: 162, 0
- Exchange and demand reactions: 141, 0
- Purine metabolism: 74, 0
- Porphyrin and chlorophyll metabolism: 46, 0
- Pyrimidine metabolism: 39, 0
- Fatty acid biosynthesis: 37, 0
- Cysteine and methionine metabolism: 33, 0
- Arginine and proline metabolism: 23, 0
- Ubiquinone and other terpenoid-quinone biosynthesis: 18, 0
- Aminoacyl-tRNA biosynthesis: 18, 0
- Glycolysis / Gluconeogenesis: 17, 0
- Terpenoid backbone biosynthesis: 17, 0
- Lipopolysaccharide biosynthesis: 17, 0
- Amino sugar and nucleotide sugar metabolism: 16, 0
- Nicotinate and nicotinamide metabolism: 16, 0
- Alanine, aspartate and glutamate metabolism: 16, 0
- Glutathione metabolism: 16, 0
- Galactose metabolism: 16, 0
- One carbon pool by folate: 16, 0
- Glycine, serine and threonine metabolism: 15, 0
- Phenylalanine, tyrosine and tryptophan biosynthesis: 15, 0
- Pentose phosphate pathway: 15, 0
- Folate biosynthesis: 14, 0
- Lysine biosynthesis: 14, 0
- Glycerolipid metabolism: 13, 0
- Starch and sucrose metabolism: 12, 0
- Valine, leucine and isoleucine biosynthesis: 12, 0
- Drug metabolism - other enzymes: 12, 0
- Pantothenate and CoA biosynthesis: 11, 0
- Glyoxylate and dicarboxylate metabolism: 11, 0
- Valine, leucine and isoleucine degradation: 11, 0
- Glycerophospholipid metabolism: 11, 0
- Riboflavin metabolism: 10, 0
- Nitrogen metabolism: 10, 0
- Thiamine metabolism: 10, 0
- Fructose and mannose metabolism: 10, 0
- Pyruvate metabolism: 9, 0
- Propanoate metabolism: 9, 0
- Histidine metabolism: 9, 0
- Butanoate metabolism: 9, 0
- Pentose and glucuronate interconversions: 8, 0
- Peptidoglycan biosynthesis: 8, 0
- Chloroalkane and chloroalkene degradation: 8, 0
- Methane metabolism: 7, 0
- Fatty acid elongation: 7, 0
- Vitamin B6 metabolism: 6, 0
- Streptomycin biosynthesis: 6, 0
- Citrate cycle (TCA cycle): 6, 0
- Cyanoamino acid metabolism: 6, 0
- Phenylalanine metabolism: 6, 0
- Biotin metabolism: 6, 0
- Selenocompound metabolism: 6, 0
- Sulfur metabolism: 5, 0
- Tryptophan metabolism: 5, 0
- D-Glutamine and D-glutamate metabolism: 4, 0
- Lysine degradation: 4, 0
- beta-Alanine metabolism: 4, 0
- Aminobenzoate degradation: 4, 0
- Sphingolipid metabolism: 4, 0
- Benzoate degradation: 4, 0
- Primary bile acid biosynthesis: 4, 0
- Phenylpropanoid biosynthesis: 4, 0
- Ascorbate and aldarate metabolism: 4, 0
- Chlorocyclohexane and chlorobenzene degradation: 4, 0
- Carbon fixation in photosynthetic organisms: 3, 0
- Fatty Acid Degradation: 3, 0
- D-Alanine metabolism: 3, 0
- Phosphonate and phosphinate metabolism: 3, 0
- D-Arginine and D-ornithine metabolism: 3, 0
- Styrene degradation: 3, 0
- Limonene and pinene degradation: 3, 0
- Lipoic acid metabolism: 3, 0
- alpha-Linolenic acid metabolism: 3, 0
- Nitrotoluene degradation: 3, 0
- Taurine and hypotaurine metabolism: 2, 0
- Carbon fixation pathways in prokaryotes: 2, 0
- Synthesis and degradation of ketone bodies: 2, 0
- Tyrosine metabolism: 2, 0
- Inositol phosphate metabolism: 2, 0
- Butirosin and neomycin biosynthesis: 2, 0
- arsenate detoxification III (mycothiol): 2, 0
- Naphthalene degradation: 2, 0
- Arachidonic acid metabolism: 2, 0
- adenosylcobalamin biosynthesis II (aerobic): 2, 0
- tetrahydropteridine recycling: 2, 0
- (aminomethyl)phosphonate degradation: 1, 0
- pyruvate fermentation to acetate and lactate I: 1, 0
- superoxide radicals degradation: 1, 0
- superpathway of chorismate metabolism: 1, 0
- S-methyl-5-thio-alpha-D-ribose 1-phosphate degradation II: 1, 0
- superpathway of (Kdo)2-lipid A biosynthesis: 1, 0
- succinoglycan biosynthesis: 1, 0
- sedoheptulose bisphosphate bypass: 1, 0
- L-lysine biosynthesis I: 1, 0
- phenylmercury acetate degradation: 1, 0
- methylglyoxal degradation VI: 1, 0
- L-cysteine degradation III: 1, 0
- superpathway of seleno-compound metabolism: 1, 0
- lactose degradation II: 1, 0
- poly(ribitol phosphate) wall teichoic acid biosynthesis I (B. subtilis): 1, 0
- unsaturated, even numbered fatty acid beta-oxidation: 1, 0
- Xylene degradation: 1, 0
- Biosynthesis of ansamycins: 1, 0
- superpathway of L-arginine and L-ornithine degradation: 1, 0
- long-chain fatty acid activation: 1, 0
- N-Glycan biosynthesis: 1, 0
- Ether lipid metabolism: 1, 0
- Glycosphingolipid biosynthesis - ganglio series: 1, 0
- Penicillin and cephalosporin biosynthesis: 1, 0
- UREA CYCLE: 1, 0
- vancomycin resistance I: 1, 0
- Biosynthesis of unsaturated fatty acids: 1, 0
- Geraniol degradation: 1, 0
- enterobacterial common antigen biosynthesis: 1, 0
- superpathway of cytosolic glycolysis (plants), pyruvate dehydrogenase and TCA cycle: 1, 0
- superpathway of fatty acid biosynthesis II (plant): 1, 0
- superpathway of branched chain amino acid biosynthesis: 1, 0
- superpathway of phospholipid biosynthesis I (bacteria): 1, 0
- Flavone and flavonol biosynthesis: 1, 0
- sulfide oxidation III (persulfide dioxygenase): 1, 0
- ketogluconate metabolism: 1, 0
- ATP biosynthesis: 1, 0
- L-leucine degradation I: 1, 0

Biomass reaction Biomass_Bacteria: 54.613 H2O + 59.98 ATP + 0.001787 NAD + 4.5e-05 NADH + 0.000335 NADPH + 0.000112 NADP + 0.000168 CoA + 0.01128 NH3 + 0.000223 FAD + 0.000223 Pyridoxal phosphate + 0.000223 S-Adenosyl-L-methionine + 0.000279 Acetyl-CoA + 0.2557 L-Glutamate + 0.000223 Heme + 0.003008 Mn2+ + 0.5953 Glycine + 0.003008 Zn2+ + 0.4991 L-Alanine + 0.2091 GTP + 0.3334 L-Lysine + 0.2342 L-Aspartate + 0.000223 GSH + 0.00376 Sulfate + 0.2874 L-Arginine + 0.1298 CTP + 0.2557 L-Glutamine + 0.2097 L-Serine + 0.000223 TPP + 0.003008 Cu2+ + 0.1493 L-Methionine + 0.1401 UTP + 0.004512 Ca2+ + 0.05523 L-Tryptophan + 0.18 L-Phenylalanine + 0.134 L-Tyrosine + 3.1e-05 Malonyl-CoA + 9.8e-05 Succinyl-CoA + 0.08899 L-Cysteine + 0.000223 Tetrahydrofolate + 0.004512 Cl- + 0.4378 L-Leucine + 0.02481 dATP + 0.03327 Putrescine + 0.0921 L-Histidine + 0.000223 5-10-Methylenetetrahydrofolate + 0.2148 L-Proline + 0.2342 L-Asparagine + 0.003008 Co2+ + 0.4119 L-Valine + 0.2465 L-Threonine + 0.000223 10-Formyltetrahydrofolate + 0.000223 Chorismate + 0.000223 Riboflavin + 0.02561 dGTP + 0.007519 Mg + 0.006744 Spermidine + 0.2823 L-Isoleucine + 0.000223 5-Methyltetrahydrofolate + 0.02561 dCTP + 0.02481 TTP + 0.000223 Siroheme + 5.5e-05 Bactoprenyl diphosphate + 0.006767 Fe2+ + 0.006767 fe3 + 0.001345 two linked disacharide tripeptide murein units (uncrosslinked, middle of chain) + 0.000605 two disacharide linked murein units, tripeptide crosslinked tetrapeptide (A2pm->D-ala) (middle of chain) + 0.005381 two linked disacharide tetrapeptide murein units (uncrosslinked, middle of chain) + 0.005448 two disacharide linked murein units, tetrapeptide corsslinked tetrapeptide (A2pm->D-ala) (middle of chain) + 0.000673 three disacharide linked murein units (tetrapeptide crosslinked tetrapeptide (A2pm->D-ala) & tetrapeptide corsslinked tetrapeptide (A2pm->D-ala)) (middle of chain) => 59.81 ADP + 58.8062 Phosphate + 0.7498 PPi + 59.81 H+ + Biomass